One subsystem of Generated from BioCyc Pathway/Genome Database (bernardnguyen/RetSynth), a genome-scale metabolic model of an organism or community that the file does not name: 5 reactions and 1 gene.

- 1,5-anhydro-D-fructose + NADH + H+ => 1,5-anhydro-D-mannitol + NAD+ in the CCO-CYTOSOL. 1.1.1.292-RXN-CPD-9446/NAD//15-ANHYDRO-D-FRUCTOSE/NADH/PROTON.48., encoded by G-12574.
- 1,5-anhydro-D-mannitol + a reduced [NADPH-hemoprotein reductase] + oxygen => D-Mannose + an oxidized [NADPH-hemoprotein reductase] + H2O in the CCO-CYTOSOL. RXN-13064 (EC 1.14.14.1), no gene assigned.
- 1,5-anhydro-D-mannitol + a reduced [NADPH-hemoprotein reductase] + oxygen => alpha-D-mannopyranose + an oxidized [NADPH-hemoprotein reductase] + H2O in the CCO-CYTOSOL. RXN-13064-CPD-9446/Red-NADPH-Hemoprotein-Reductases/OXYGEN-MOLECULE//CPD-13559/Ox-NADPH-Hemoprotein-Reductases/WATER.107. (EC 1.14.14.1), no gene assigned.
- 1,5-anhydro-D-mannitol + a reduced [NADPH-hemoprotein reductase] + oxygen => beta-D-mannopyranose + an oxidized [NADPH-hemoprotein reductase] + H2O in the CCO-CYTOSOL. RXN-13064-CPD-9446/Red-NADPH-Hemoprotein-Reductases/OXYGEN-MOLECULE//CPD-12601/Ox-NADPH-Hemoprotein-Reductases/WATER.107. (EC 1.14.14.1), no gene assigned.
- 1,5-anhydro-D-fructose + NADPH + H+ => 1,5-anhydro-D-mannitol + NADP+ in the CCO-CYTOSOL. 1.1.1.292-RXN-CPD-9446/NADP//15-ANHYDRO-D-FRUCTOSE/NADPH/PROTON.50., encoded by G-12574.

Subsystem: 1,5-anhydrofructose degradation